645463.57 (emmamglass/PATHGENN): Arginine and proline metabolism
Organism: Clostridioides difficile R20291
32 reactions and 51 genes.
The model file names no subsystems; reactions are grouped by the subsystem or pathway that their identifiers have in BiGG, VMH, KEGG or MetaCyc, so a group may be only a fragment of its pathway.
Identifiers like cdc:CD196_3096 are KEGG genes, often of other species, which seem to stand in for this genome's matching genes.

reaction | equation | compartment | EC | gene rule | PMID
HPROa | NAD + trans-4-Hydroxy-L-proline ⇌ NADH + 3-Hydroxy-L-1-pyrroline-5-carboxylate + 2 H+ | cytosol | 1.5.1.2 | cdc:CD196_3096 or tphg:FUT81_06700 or fpla:A4U99_07255 or cdc:CD196_1368 | -
L-hydroxyproline dehydrogenase (NADP) | NADP + trans-4-Hydroxy-L-proline ⇌ NADPH + 2 H+ + 3-Hydroxy-L-1-pyrroline-5-carboxylate | cytosol | 1.5.1.2 | cdc:CD196_3096 or tphg:FUT81_06700 or fpla:A4U99_07255 or cdc:CD196_1368 | -
5-Aminopentanoate:lipoate oxidoreductase (cyclizing) | (R)-Lipoic acid + 5-Aminopentanoate ⇌ D-Proline + Dihydrolipoate | cytosol | 1.21.4.1 | deu:DBW_0111 or cdf:CD630_32440 or cdf:CD630_32410 or aft:BBF96_15365 or cdc:CD196_0399 or ccha:ELD05_12230 or toc:Toce_1679 or btp:D805_1400 or toc:Toce_1683 | -
4-Guanidinobutanamide amidohydrolase | 4-Guanidinobutanamide + H2O → 4-Guanidinobutanoate + NH3 | cytosol | 3.5.1.4 | fbt:D770_25305 or lagg:B0E33_10030 or vei:Veis_0353 | -
2-N-acetyl-L-ornithine:2-oxoglutarate 5-aminotransferase | N-Acetylornithine + 2-Oxoglutarate ⇌ 2-Acetamido-5-oxopentanoate + L-Glutamate | cytosol | 2.6.1.11 | cdc:CD196_1901 | -
Amino-Acid N-Acetyltransferase | Acetyl-CoA + L-Glutamate → CoA + H+ + N-Acetyl-L-glutamate | cytosol | 2.3.1.1 | dsy:DSY1415 or cdc:CD196_1903 or csr:Cspa_c42080 or mfz:AOB57_009545 | -
ACETYLGLUTKIN-RXN | N-Acetyl-L-glutamate + ATP ⇌ n-acetylglutamyl-phosphate + ADP | cytosol | 2.7.2.8 | cdc:CD196_1902 | -
N-Acetyl-G-Glutamyl-Phosphate Reductase, Irreversible, Mitochondrial | NADPH + H+ + n-acetylglutamyl-phosphate ⇌ NADP + Phosphate + 2-Acetamido-5-oxopentanoate | cytosol | 1.2.1.38 | cdc:CD196_1904 | -
2-N-acetyl-L-ornithine:L-glutamate N-acetyltransferase | L-Glutamate + N-Acetylornithine ⇌ Ornithine + N-Acetyl-L-glutamate | cytosol | 2.3.1.35 | cdc:CD196_1903 | -
Carbamoyl-phosphate:L-ornithine carbamoyltransferase | Ornithine + Carbamoylphosphate → Citrulline + Phosphate + H+ | cytosol | 2.1.3.3 | cdc:CD196_1900 or csci:HDCHBGLK_00892 | -
N-acetyl-L-citrulline amidohydrolase | N-Acetyl-L-citrulline + H2O ⇌ Acetate + Citrulline | cytosol | 3.5.1.16 | cdc:CD196_0319 | -
2-N-acetyl-L-ornithine amidohydrolase | H2O + N-Acetylornithine ⇌ Acetate + Ornithine | cytosol | 3.5.1.14, 3.5.1.16 | cdc:CD196_0319 | -
L-Ornithine Ammonia-Lyase (Cyclizing; L-Proline-Forming) | Ornithine → L-Proline + NH3 | cytosol | 4.3.1.12 | cdc:CD196_0484 | -
1-pyrroline-5-carboxylate reductase | NADP + L-Proline ⇌ NADPH + 1-Pyrroline-5-carboxylate + 2 H+ | cytosol | 1.5.1.2 | cdc:CD196_3096 or tphg:FUT81_06700 or fpla:A4U99_07255 or cdc:CD196_1368 | -
1-pyrroline-5-carboxylate reductase | NAD + L-Proline ⇌ NADH + 2 H+ + 1-Pyrroline-5-carboxylate | cytosol | 1.5.1.2 | cdc:CD196_3096 or tphg:FUT81_06700 or fpla:A4U99_07255 or cdc:CD196_1368 | -
Proline Racemase | L-Proline → D-Proline | cytosol | 5.1.1.4 | cdf:CD630_32370 or apra:G3A50_21160 | -
Ornithine Decarboxylase | Ornithine + H+ → CO2 + Putrescine | cytosol | 4.1.1.17 | nsh:GXM_10276 | -
Acetyl-Coa:Putrescine N-Acetyltransferase | Putrescine + Acetyl-CoA → N-Acetylputrescine + CoA + H+ | cytosol | 2.3.1.57 | bmyc:DJ92_5606 or cdc:CD196_1072 or fno:Fnod_1206 or erd:G7062_03840 or cbe:Cbei_0012 | -
L-erythro-4-Hydroxyglutamate:2-oxoglutarate aminotransferase | (2S,4R)-2-amino-4-hydroxypentanedioate + 2-Oxoglutarate ⇌ (2R)-2-hydroxy-4-oxopentanedioate + L-Glutamate | cytosol | 2.6.1.1, 2.6.1.23 | pdc:CDIF630_03092 or cdf:CD630_01070 or cdf:CD630_13390 | -
Atp:L-Arginine Nomega-Phosphotransferase | ATP + L-Arginine ⇌ Phosphoarginine + ADP + H+ | cytosol | 2.7.3.3 | nsa:Nitsa_0767 | -
Creatinine iminohydrolase | Creatinine + H2O + H+ ⇌ N-Methylhydantoin + NH3 | cytosol | 3.5.4.1, 3.5.4.21 | loki:Lokiarch_40350 | -
N-Methylimidazolidine-2,4-dione amidohydrolase (ATP-hydrolysing) | 2 H2O + ATP + N-Methylhydantoin → N-Carbamoylsarcosine + ADP + Phosphate + 2 H+ | cytosol | 3.5.2.14 | erf:FIU90_14340 | -
rxn05124 | gamma-L-Glutamylputrescine + H2O + O2 → gamma-glutamyl-gamma-butyraldehyde + NH3 + H2O2 | cytosol | 1.4.3.-, 1.4.3.M3 | btt:HD73_0482 or dpb:BABL1_gene_912 | -
ARGDC | L-Arginine + H+ ⇌ Agmatine + CO2 | cytosol | 4.1.1.19 | cdc:CD196_0838 or cdc:CD196_3340 | -
Agmatinase | H2O + Agmatine → Urea + Putrescine | cytosol | 3.5.3.11 | cdf:CD630_08910 | -
Urea:carbon-dioxide ligase (ADP-forming) | ATP + Urea + H2CO3 ⇌ ADP + Phosphate + H+ + Allophanate | cytosol | 6.3.4.6 | htq:FRZ44_06530 | -
Urea-1-carboxylate amidohydrolase | Allophanate + H2O + 3 H+ → 2 CO2 + 2 NH3 | cytosol | 3.5.1.54 | rle:pRL100433 or ndp:E2C04_14660 | -
N4-Acetylaminobutanal:NAD+ oxidoreductase | N4-Acetylaminobutanal + H2O + NAD ⇌ 4-Acetamidobutanoate + NADH + 2 H+ | cytosol | 1.2.1.3 | cdc:CD196_2070 | -
4-Aminobutyraldehyde:NAD+ oxidoreductase | 4-Aminobutanal + H2O + NADP ⇌ NADPH + 2 H+ + GABA | cytosol | 1.2.1.3 | cdc:CD196_2070 | -
1-pyrroline dehydrogenase | H2O + NAD + 4-Aminobutanal ⇌ NADH + 2 H+ + GABA | cytosol | 1.2.1.-, 1.2.1.19, 1.2.1.3 | cdc:CD196_2070 | -
Creatinine amidohydrolase | Creatinine + H2O ⇌ Creatine | cytosol | 3.5.2.10 | crs:FQB35_12790 | -
L-Arginine amidinohydrolase | L-Arginine + H2O → Ornithine + Urea | cytosol | 3.5.3.1 | - | -